maranas_iVS941_2.sbml3 (dengxiao01/model_contorl): Central Metabolism
Organism: Methanosarcina acetivorans C2A
11 reactions.
The model file names no subsystems; reactions are grouped by the subsystem or pathway that their identifiers have in BiGG, VMH, KEGG or MetaCyc, so a group may be only a fragment of its pathway.

- 2 putrescine => sym-homospermidine + NH4(+) in the cytoplasm. mnxr100740c3 (EC 2.5.1.44), no gene assigned. Rhea 18645, 18646; KEGG R00018; MetaNetX MNXR100740.
- (2R)-2-phosphoglycerate + ATP => H(+) + ADP + (2R)-2,3-bisphosphoglycerate in the cytoplasm. mnxr107651c3 (EC 2.7.2.-, 2.7.2.16), no gene assigned. Rhea 42408, 42409; KEGG R02664; MetaNetX MNXR107651.
- ATP + (2R)-2,3-bisphosphoglycerate => Cyclic 2,3-bisphospho-D-glycerate + ADP + phosphate in the cytoplasm. mnxr189147c3 (EC 4.6.1.-), no gene assigned. MetaNetX MNXR189147.
- Cyclic 2,3-bisphospho-D-glycerate + H2O => (2R)-2,3-bisphosphoglycerate in the cytoplasm. mnxr189525c3, no gene assigned. MetaNetX MNXR189525.
- acetyl-CoA + CO2 + 2 Ferredoxin (reduced) 2[4Fe-4S] <=> pyruvate + CoA + 2 Ferredoxin (oxidized) 2[4Fe-4S] in the cytoplasm. mnxr188680c3, no gene assigned. MetaNetX MNXR188680.
- pyruvate + ATP + phosphate => diphosphate + H(+) + AMP + phosphoenolpyruvate in the cytoplasm. mnxr103107c3 (EC 2.7.9.1), no gene assigned. Rhea 10756, 10757; KEGG R00206; MetaNetX MNXR103107.
- propanoyl-CoA + CO2 + 2 Ferredoxin (reduced) 2[4Fe-4S] <=> 2-oxobutanoate + CoA + 2 Ferredoxin (oxidized) 2[4Fe-4S] in the cytoplasm. mnxr188682c3, no gene assigned. MetaNetX MNXR188682.
- 2-methylpropanoyl-CoA + CO2 + 2 Ferredoxin (reduced) 2[4Fe-4S] <=> CoA + 3-methyl-2-oxobutanoate + 2 Ferredoxin (oxidized) 2[4Fe-4S] in the cytoplasm. mnxr189014c3, no gene assigned. MetaNetX MNXR189014.
- myo-inositol + NAD(+) => NADH + 5-dehydro-2-deoxy-D-gluconate + 2 H(+) in the cytoplasm. mnxr189676c3 (EC 1.1.1.18), no gene assigned. MetaNetX MNXR189676.
- D-Ribulose 1,5-bisphosphate + CO2 + H2O => 2 (2R)-3-phosphoglycerate in the cytoplasm. mnxr191184c3 (EC 4.1.1.39), no gene assigned. MetaNetX MNXR191184.
- H(+) + acetone + NADPH <=> propan-2-ol + NADP(+) in the cytoplasm. mnxr95712c3 (EC 1.1.1.1, 1.1.1.184, 1.1.1.2, 1.1.1.80), no gene assigned. Rhea 21792, 21793; KEGG R01550; MetaNetX MNXR95712.